One subsystem of Ochrobactrum_A_rhizosphaerae_MAG_02_testmultiplegenomes (TheMEMOLab/SalmonMicrobialGenomeAtlas_SMGA), a genome-scale metabolic model of an organism or community that the file does not name: 10 reactions and 21 genes.

- D-Erythrose 4-phosphate + H2O + Phosphoenolpyruvate → 2-Dehydro-3-deoxy-D-arabino-heptonate 7-phosphate + phosphate in the cytosol. 3-deoxy-D-arabino-heptulosonate 7-phosphate synthetase (EC 2.5.1.54), encoded by Ochrobactrum_A_rhizosphaerae_MAG_02__testmultiplegenomes.RAST.CDS.2237.
- 2-Dehydro-3-deoxy-D-arabino-heptonate 7-phosphate → 3-Dehydroquinate + phosphate in the cytosol. 3-dehydroquinate synthase (EC 4.2.3.4), encoded by Ochrobactrum_A_rhizosphaerae_MAG_02__testmultiplegenomes.RAST.CDS.2875.
- 3-Dehydroquinate → 3-Dehydroshikimate + H2O in the cytosol. 3-dehydroquinate dehydratase, irreversible (EC 4.2.1.10), encoded by Ochrobactrum_A_rhizosphaerae_MAG_02__testmultiplegenomes.RAST.CDS.2555.
- 3-Dehydroshikimate + H+ + NADPH ⇌ NADP+ + Shikimate in the cytosol. shikimate dehydrogenase (EC 1.1.1.25, 1.1.1.282), encoded by Ochrobactrum_A_rhizosphaerae_MAG_02__testmultiplegenomes.RAST.CDS.2077 or Ochrobactrum_A_rhizosphaerae_MAG_02__testmultiplegenomes.RAST.CDS.1072 or Ochrobactrum_A_rhizosphaerae_MAG_02__testmultiplegenomes.RAST.CDS.2144.
- ATP + Shikimate → ADP + H+ + Shikimate 5-phosphate in the cytosol. shikimate kinase (EC 2.7.1.71), encoded by Ochrobactrum_A_rhizosphaerae_MAG_02__testmultiplegenomes.RAST.CDS.2876.
- Phosphoenolpyruvate + Shikimate 5-phosphate ⇌ 5-O-(1-Carboxyvinyl)-3-phosphoshikimate + phosphate in the cytosol. 3-phosphoshikimate 1-carboxyvinyltransferase (EC 2.5.1.19), encoded by Ochrobactrum_A_rhizosphaerae_MAG_02__testmultiplegenomes.RAST.CDS.973 or Ochrobactrum_A_rhizosphaerae_MAG_02__testmultiplegenomes.RAST.CDS.1735.
- 5-O-(1-Carboxyvinyl)-3-phosphoshikimate → chorismate + phosphate in the cytosol. chorismate synthase (EC 4.2.3.5), encoded by Ochrobactrum_A_rhizosphaerae_MAG_02__testmultiplegenomes.RAST.CDS.103.
- chorismate → Prephenate in the cytosol. chorismate mutase (EC 5.4.99.5), encoded by Ochrobactrum_A_rhizosphaerae_MAG_02__testmultiplegenomes.RAST.CDS.1714 or Ochrobactrum_A_rhizosphaerae_MAG_02__testmultiplegenomes.RAST.CDS.2500.
- H+ + Prephenate → CO2 + H2O + keto-phenylpyruvate in the cytosol. prephenate dehydratase (EC 4.2.1.51, 4.2.1.91), encoded by Ochrobactrum_A_rhizosphaerae_MAG_02__testmultiplegenomes.RAST.CDS.1714 or Ochrobactrum_A_rhizosphaerae_MAG_02__testmultiplegenomes.RAST.CDS.2500.
- 2-Oxoglutarate + L-phenylalanine ⇌ L-glutamate + keto-phenylpyruvate in the cytosol. Phenylalanine Transaminase (EC 2.6.1.1, 2.6.1.5, 2.6.1.57), encoded by ((Ochrobactrum_A_rhizosphaerae_MAG_02__testmultiplegenomes.RAST.CDS.2567 or Ochrobactrum_A_rhizosphaerae_MAG_02__testmultiplegenomes.RAST.CDS.974) and (Ochrobactrum_A_rhizosphaerae_MAG_02__testmultiplegenomes.RAST.CDS.974 or Ochrobactrum_A_rhizosphaerae_MAG_02__testmultiplegenomes.RAST.CDS.2567)) or (Ochrobactrum_A_rhizosphaerae_MAG_02__testmultiplegenomes.RAST.CDS.3207 or Ochrobactrum_A_rhizosphaerae_MAG_02__testmultiplegenomes.RAST.CDS.1123 or Ochrobactrum_A_rhizosphaerae_MAG_02__testmultiplegenomes.RAST.CDS.551 or Ochrobactrum_A_rhizosphaerae_MAG_02__testmultiplegenomes.RAST.CDS.1144 or Ochrobactrum_A_rhizosphaerae_MAG_02__testmultiplegenomes.RAST.CDS.49 or Ochrobactrum_A_rhizosphaerae_MAG_02__testmultiplegenomes.RAST.CDS.2791 or Ochrobactrum_A_rhizosphaerae_MAG_02__testmultiplegenomes.RAST.CDS.282).

Subsystem: Phenylalanine metabolism